Reactions with no subsystem in Acinetobacter baumannii strain 470.3355
Subsystem of iCN718 strain model 470.3355, a genome-scale metabolic model of Acinetobacter baumannii strain 470.3355. It holds 67 reactions and 29 genes.

reaction | equation | compartment | EC | gene rule | PMID
Mannose 1 phosphate guanylyltransferase | GTP C10H12N5O14P3 + H+ + D-Mannose 1-phosphate <=> GDP-D-mannose + Diphosphate | cytosol | 2.7.7.13 | - | -
EXOPOLYS | 2.794 DTDP-L-rhamnose + 0.265 GDP-D-mannose + 2.117 D-Glucose => 2.794 DTDP C10H13N2O11P2 + 0.265 UDP C9H11N2O12P2 | cytosol | - | - | -
UMP kinase | ATP C10H12N5O13P3 + UMP C9H11N2O9P <=> ADP C10H12N5O10P2 + UDP C9H11N2O12P2 | cytosol | 2.7.4.14, 2.7.4.22, 2.7.4.4 | ABAYE2062 or ABAYE1577 | -
Hydroxypyruvate isomerase | Hydroxypyruvate <=> 2-Hydroxy-3-oxopropanoate | cytosol | 5.3.1.22 | ABAYE3188 | -
L-aspartate oxidase | L-Aspartate + H2O + O2 => Hydrogen peroxide + Ammonium + Oxaloacetate | cytosol | 1.4.3.16, 1.4.3.2 | ABAYE0935 | -
Coproporphyrinogen oxidase (O2 required) | Coproporphyrinogen III + 2 H+ + O2 => 2 CO2 + 2 H2O + Protoporphyrinogen IX | cytosol | 1.3.3.3 | ABAYE0378 | -
Acetate transporter | Acetate [extracellular space] => Acetate [cytosol] | several | - | - | -
Inorganic phosphate exchange, diffusion | Phosphate [cytosol] => Phosphate [extracellular space] | several | - | ABAYE2820 | -
2-dehydro-3-deoxy-phosphogluconate aldolase | 4 Hydroxy 2 oxoglutarate C5H4O6 <=> Glyoxylate + Pyruvate | cytosol | 4.1.3.16, 4.1.3.42 | ABAYE3280 | -
Glycolate dehydrogenase (NAD) | Glyoxylate + H+ + Nicotinamide adenine dinucleotide - reduced <=> Glycolate C2H3O3 + Nicotinamide adenine dinucleotide | cytosol | 1.1.1.26, 1.1.1.29, 1.1.1.79 | - | -
Glycolate dehydrogenase (NADP) | Glyoxylate + H+ + Nicotinamide adenine dinucleotide phosphate - reduced <=> Glycolate C2H3O3 + Nicotinamide adenine dinucleotide phosphate | cytosol | 1.1.1.79 | - | -
Methylisocitrate lyase | Methylisocitrate <=> Pyruvate + Succinate | cytosol | 4.1.3.30 | ABAYE3793 | -
Acetolactate synthase (step 2) | 2-(alpha-Hydroxyethyl)thiamine diphosphate + Pyruvate => (S)-2-Acetolactate + Thiamine diphosphate | cytosol | - | (ABAYE2836 or ABAYE3239 or ABAYE3240) or ABAYE1030 or ABAYE0157 or (ABAYE1947 and ABAYE1948) | -
PDC | 2-(alpha-Hydroxyethyl)thiamine diphosphate <=> Acetaldehyde + Thiamine diphosphate | cytosol | - | ABAYE1030 | -
GGTP1 | 5-l-glutamyl-peptide + Taurine C2H7NO3S => 5-l-glutamyl-taurine + Peptide | cytosol | - | ABAYE2905 | -
GGTP2 | 5-l-glutamyl-peptide + Se-methylselenocysteine => Gamma-gamma-se-methylselenocysteine + Peptide | cytosol | - | ABAYE2905 | -
(3R)-3-Hydroxybutanoyl-CoA hydro-lyase | (R)-3-Hydroxybutyryl-CoA <=> Crotonoyl-CoA + H2O | cytosol | 4.2.1.55 | ABAYE2836 or ABAYE3239 or ABAYE3240 | -
Valine transaminase | 2-Oxoglutarate + L-Valine <=> 3-Methyl-2-oxobutanoate + L-Glutamate | cytosol | 2.6.1.42, 2.6.1.6 | ABAYE0483 | -
PROTEIN | 0.488 L-Alanine + 0.281 L-Arginine + 0.229 L-Asparagine + 0.229 L-Aspartate + 40 ATP C10H12N5O13P3 + 0.087 L-Cysteine + 0.25 L-Glutamine + 0.25 L-Glutamate + 0.582 Glycine + 0.09 L-Histidine + 0.276 L-Isoleucine + 0.428 L-Leucine + 0.326 L-Lysine + 0.146 L-Methionine + 0.176 L-Phenylalanine + 0.21 L-Proline + 0.205 L-Serine + 0.241 L-Threonine + 0.054 L-Tryptophan + 0.131 L-Tyrosine + 0.402 L-Valine => 40 ADP C10H12N5O10P2 + 40 Phosphate + protein | cytosol | - | - | -
MTAM_1 | 5-Formyltetrahydrofolate + 2 H+ <=> H2O + 5,10-Methenyltetrahydrofolate | cytosol | - | - | -
Sodium transport (uniport) | Sodium [extracellular space] <=> Sodium [cytosol] | several | - | - | -
O2 transport  diffusion | O2 [extracellular space] <=> O2 [cytosol] | several | - | - | -
Undecaprenyl diphosphate synthase | Farnesyl diphosphate + 8 Isopentenyl diphosphate => 8 Diphosphate + Undecaprenyl diphosphate | cytosol | 2.5.1, 2.5.1.31, 2.5.1. | - | -
4-(cytidine 5'-diphospho)-2-C-methyl-D-erythritol kinase | 4-(cytidine 5'-diphospho)-2-C-methyl-D-erythritol + ATP C10H12N5O13P3 => 2-phospho-4-(cytidine 5'-diphospho)-2-C-methyl-D-erythritol + ADP C10H12N5O10P2 + H+ | cytosol | 2.7.1.148 | - | -
Isopentenyl-diphosphate D-isomerase | Isopentenyl diphosphate => Dimethylallyl diphosphate | cytosol | 5.3.3.2 | - | -
1-hydroxy-2-methyl-2-(E)-butenyl 4-diphosphate reductase (dmpp) | 1-hydroxy-2-methyl-2-(E)-butenyl 4-diphosphate + H+ + Nicotinamide adenine dinucleotide - reduced => Dimethylallyl diphosphate + H2O + Nicotinamide adenine dinucleotide | cytosol | 1.17.1.2 | - | -
ATP synthase (four protons for one ATP) | ADP C10H12N5O10P2 [cytosol] + 4 H+ [extracellular space] + Phosphate [cytosol] <=> ATP C10H12N5O13P3 [cytosol] + H2O [cytosol] + 3 H+ [cytosol] | several | 3.6.3.14 | - | -
PYR5CD2 | 1-Pyrroline-5-carboxylate + 2 H2O + Nicotinamide adenine dinucleotide phosphate => L-Glutamate + H+ + Nicotinamide adenine dinucleotide - reduced | cytosol | - | - | -
L arabinoase extracellular transport | L-Arabinose [extracellular space] => L-Arabinose [cytosol] | several | - | - | -
D-galactose transport via ABC system | ATP C10H12N5O13P3 [cytosol] + D-Galactose [extracellular space] + H2O [cytosol] => ADP C10H12N5O10P2 [cytosol] + D-Galactose [cytosol] + H+ [cytosol] + Phosphate [cytosol] | several | 3.6.3.17 | - | -
Mannose transport via ABC transporter | ATP C10H12N5O13P3 [cytosol] + H2O [cytosol] + D-Mannose [extracellular space] => ADP C10H12N5O10P2 [cytosol] + H+ [cytosol] + D-Mannose [cytosol] + Phosphate [cytosol] | several | - | - | -
Glycerol transport via channel | Glycerol [cytosol] => Glycerol [extracellular space] | several | - | - | -
D xylose reversible transport | D-Xylose [extracellular space] => D-Xylose [cytosol] | several | - | - | -
D-ribose transport via ABC system | ATP C10H12N5O13P3 [cytosol] + H2O [cytosol] + D-Ribose [extracellular space] => ADP C10H12N5O10P2 [cytosol] + H+ [cytosol] + Phosphate [cytosol] + D-Ribose [cytosol] | several | 3.6.3.17 | - | -
L-rhamnose transport (ATP-dependent) | ATP C10H12N5O13P3 [cytosol] + H2O [cytosol] + L-Rhamnose [extracellular space] => ADP C10H12N5O10P2 [cytosol] + H+ [cytosol] + Phosphate [cytosol] + L-Rhamnose [cytosol] | several | - | - | -
D-aspartate transport, extracellular | D-Aspartate [cytosol] => D-Aspartate [extracellular space] | several | - | - | -
Maltotriose transport via ABC system | ATP C10H12N5O13P3 [cytosol] + H2O [cytosol] + Maltotriose C18H32O16 [extracellular space] => ADP C10H12N5O10P2 [cytosol] + H+ [cytosol] + Maltotriose C18H32O16 [cytosol] + Phosphate [cytosol] | several | 3.6.3 | - | -
Inositol transport in via ABC transport | ATP C10H12N5O13P3 [cytosol] + H2O [cytosol] + Myo-Inositol [extracellular space] => ADP C10H12N5O10P2 [cytosol] + H+ [cytosol] + Myo-Inositol [cytosol] + Phosphate [cytosol] | several | - | - | -
Propionate transport inout via proton symport | H+ [extracellular space] + Propionate (n-C3:0) [extracellular space] => H+ [cytosol] + Propionate (n-C3:0) [cytosol] | several | - | - | -
D malate transport in via proton symport | H+ [extracellular space] + D-Malate [extracellular space] => H+ [cytosol] + D-Malate [cytosol] | several | - | - | -
Pyruvate transport in via proton symport | H+ [extracellular space] + Pyruvate [extracellular space] => H+ [cytosol] + Pyruvate [cytosol] | several | - | - | -
LACLt2 | L-Lactate [extracellular space] <=> L-Lactate [cytosol] | several | - | ABAYE3799 | -
2-Oxobutanoate transport (transport mechanism unknown - evidence from biolog data) | 2-Oxobutanoate [extracellular space] <=> 2-Oxobutanoate [cytosol] | several | - | - | -
2-Oxobutanoate formate lyase | 2-Oxobutanoate + Coenzyme A => Formate + Propanoyl-CoA | cytosol | 2.3.1, 2.3.1.54 | - | -
GAR transformylase-T | ATP C10H12N5O13P3 + Formate + N1-(5-Phospho-D-ribosyl)glycinamide => ADP C10H12N5O10P2 + N2-Formyl-N1-(5-phospho-D-ribosyl)glycinamide + H+ + Phosphate | cytosol | 2.1.2, 2.1.2.- | ABAYE2179 | -
FGFT | N2-Formyl-N1-(5-phospho-D-ribosyl)glycinamide + 3 H+ + 5,6,7,8-Tetrahydrofolate => N1-(5-Phospho-D-ribosyl)glycinamide + H2O + 5,10-Methenyltetrahydrofolate | cytosol | - | ABAYE0888 or ABAYE2179 | -
Purine-nucleoside phosphorylase (Adenosine) | Adenosine + Phosphate <=> Adenine + Alpha-D-Ribose 1-phosphate | cytosol | 2.4.2.1 | ABAYE0062 | -
Glycine oxidase | Glycine + H2O + O2 => Glyoxylate + Hydrogen peroxide + Ammonium | cytosol | 1.4.3.19, 1.4.3.3 | ABAYE2910 | -
HPOXR | 2 Hydrogen peroxide => 2 H2O + 2 O2 | cytosol | - | - | -
Methyl cis aconitase | 2-Methylcitrate => Methylisocitrate | cytosol | - | - | -
3-oxopropionyl-CoA:NAD+ oxidoreductase | H+ + Malonyl CoA C24H33N7O19P3S + Nicotinamide adenine dinucleotide phosphate - reduced => 3-oxopropionyl-CoA + H2O + Nicotinamide adenine dinucleotide phosphate | cytosol | - | - | -
3-hydroxypropionyl-CoA:NADP+ oxidoreductase | 3-oxopropionyl-CoA + H+ + Nicotinamide adenine dinucleotide phosphate - reduced => 3-Hydroxypropionyl-CoA + Nicotinamide adenine dinucleotide phosphate | cytosol | 1.1.1.- | - | -
Citrate lyase | Citrate => Acetate + Oxaloacetate | cytosol | 4.1.3.6 | - | -
GLCD | D-Glucose + Nicotinamide adenine dinucleotide phosphate => D-Gluconate + Nicotinamide adenine dinucleotide phosphate - reduced | cytosol | - | ABAYE0351 | -
ARApts | Phosphoenolpyruvate [cytosol] + D-Xylose [extracellular space] => Pyruvate [cytosol] + D-Xylulose 5-phosphate [cytosol] | several | - | - | -
XYLpts | D-Xylose [extracellular space] => D-Xylulose 5-phosphate [cytosol] | several | - | - | -
Nitrite transport, extracellular | Nitrite [extracellular space] => Nitrite [cytosol] | several | - | ABAYE1150 or ABAYE1725 or ABAYE1768 or ABAYE1785 | -
DNA | 4.4 ATP C10H12N5O13P3 + 0.987 DATP C10H12N5O12P3 + 0.631 DCTP C9H12N3O13P3 + 0.631 DGTP C10H12N5O13P3 + 0.987 DTTP C10H13N2O14P3 => 4.4 ADP C10H12N5O10P2 + 4.4 Phosphate + 3.237 Diphosphate | cytosol | - | - | -
Dna sink transport reaction | => | several | - | - | -
RNA | 2.045 ATP C10H12N5O13P3 + 0.686 CTP C9H12N3O14P3 + 0.92 GTP C10H12N5O14P3 + 0.689 UTP C9H11N2O15P3 => 1.25 ADP C10H12N5O10P2 + 1.25 Phosphate + 3.091 Diphosphate + RNA c | cytosol | - | - | -
CAV | 0.163 Coenzyme A + 0.159 Flavin adenine dinucleotide oxidized + 0.274 FMN C17H19N4O9P + 0.405 Menaquinone 8 + 0.188 Nicotinamide adenine dinucleotide + 0.168 Nicotinamide adenine dinucleotide phosphate + 0.739 Pyridoxine + 0.281 5,6,7,8-Tetrahydrofolate => Cav c | cytosol | - | - | -
PHOSPHOLIPID | 0.12 2-Acyl-sn-glycero-3-phosphoethanolamine (n-C16:0) + 0.168 Cardiolipin (tetrahexadecanoyl, n-C16:0) + 0.548 Phosphatidylethanolamine (dihexadecanoyl, n-C16:0) + 0.302 Phosphatidylglycerol (dihexadecanoyl, n-C16:0) => Phospholipid c | cytosol | - | - | -
LIPIDS | 0.157 Beta hydroxy dodecanoic acid + 0.058 Decanoyl acyl carrier protein + 0.185 Dodecanoyl-ACP + 0.067 Heptadecanoyl-ACP + 0.06 Heptadecenoyl-ACP + 1.082 Hexanoyl acyl carrier protein + 0.74 Hexadecenoyl-ACP + 0.032 Octanoyl acyl carrier protein + 1.443 Octadecenoyl-ACP + 0.012 Pentadecanoyl-ACP + 0.013 Tetradecanoyl-ACP => 3.692 Acyl carrier protein + Lipids c | cytosol | - | - | -
LPS_1 | 0.079 Beta hydroxy dodecanoic acid + 0.071 Beta hydroxy tetradecanoic acid + 0.037 Dodecanoyl-ACP + 0.018 DTDP-L-rhamnose + 0.821 D-Glucose + 0.014 Hexanoyl acyl carrier protein + 0.182 3-Deoxy-D-manno-2-octulosonate + 0.009 Octanoyl acyl carrier protein + 0.008 Octadecenoyl-ACP + 0.255 UDP N acetyl D galactosamine C17H25N3O17P2 + 0.365 UDP-N-acetyl-D-glucosamine + 0.656 UDPgalactose => 0.068 Acyl carrier protein + 0.068 DTDP C10H13N2O11P2 + Lps c + 1.276 UDP C9H11N2O12P2 | cytosol | - | - | -
5-methyltetrahydropteroyltriglutamate methyltransferase | S-Adenosyl-L-homocysteine + H+ + 5 Methyltetrahydropteroyltri L glutamate C25H36N8O12 => S-Adenosyl-L-methionine + Tetrahydropteroyltri L glutamate C24H34N8O12 | cytosol | - | - | -
ABAH | 2-Octaprenyl-3-methyl-6-methoxy- 1,4-benzoquinol + S-Adenosyl-L-methionine <=> S-Adenosyl-L-homocysteine + H+ + Ubiquinone-8 | cytosol | - | ABAYE3834 | -
Homocysteine S-methyltransferase | S-Adenosyl-L-methionine + L-Homocysteine => S-Adenosyl-L-homocysteine + H+ + L-Methionine | cytosol | 2.1.1, 2.1.1.10 | ABAYE2871 | -